# Carbon metabolism - Serratia sp. NGAS9
KEGG pathway sern01200
Organism: Serratia sp. NGAS9 (Prokaryotes > Bacteria > Enterobacteria > Serratia)
Derived from the reference map by orthology, which does not show that the pathway is active here.
Only part of this genome's gene assignments is listed here.
Class: Pathway map

Carbon metabolism is the most basic aspect of life. This map presents an overall view of central carbon metabolism, where the number of carbons is shown for each compound denoted by a circle, excluding a cofactor (CoA, CoM, THF, or THMPT) that is replaced by an asterisk. The map contains carbon utilization pathways of glycolysis (map00010), pentose phosphate pathway (map00030), and citrate cycle (map00020), and six known carbon fixation pathways (map00710 and map00720) as well as some pathways of methane metabolism (map00680). The six carbon fixation pathways are: (1) reductive pentose phosphate cycle (Calvin cycle) in plants and cyanobacteria that perform oxygenic photosynthesis, (2) reductive citrate cycle in photosynthetic green sulfur bacteria and some chemolithoautotrophs, (3) 3-hydroxypropionate bi-cycle in photosynthetic green nonsulfur bacteria, two variants of 4-hydroxybutyrate pathways in Crenarchaeota called (4) hydroxypropionate-hydroxybutyrate cycle and (5) dicarboxylate-hydroxybutyrate cycle, and (6) reductive acetyl-CoA pathway in methanogenic bacteria.

Glycolysis (Embden-Meyerhof pathway), glucose => pyruvate (module M00001, complete in this genome):
(1) alpha-D-Glucose => alpha-D-Glucose 6-phosphate. Reaction R01786 or R02189 or R09085.
(2) alpha-D-Glucose 6-phosphate <=> D-Fructose 6-phosphate. Reaction R13199.
(3) D-Fructose 6-phosphate => D-Fructose 1,6-bisphosphate. ATP + D-Fructose 6-phosphate <=> ADP + D-Fructose 1,6-bisphosphate (R00756, EC 2.7.1.11). Catalysed by 6-phosphofructokinase 1: pfkA (GUC32_23710).
(4) D-Fructose 1,6-bisphosphate <=> Glycerone phosphate + D-Glyceraldehyde 3-phosphate (R01068, EC 4.1.2.13). Catalysed by fructose-bisphosphate aldolase, class II: fbaA (GUC32_20300); fructose-bisphosphate aldolase, class I: fbaB (GUC32_18370).
(5) Glycerone phosphate <=> D-Glyceraldehyde 3-phosphate. D-Glyceraldehyde 3-phosphate <=> Glycerone phosphate (R01015, EC 5.3.1.1). Catalysed by triosephosphate isomerase (TIM): tpiA (GUC32_23700).
(6) D-Glyceraldehyde 3-phosphate <=> 3-Phospho-D-glyceroyl phosphate. D-Glyceraldehyde 3-phosphate + Orthophosphate + NAD+ <=> 3-Phospho-D-glyceroyl phosphate + NADH + H+ (R01061, EC 1.2.1.12). Catalysed by glyceraldehyde 3-phosphate dehydrogenase (phosphorylating): gapA (GUC32_13480), gap (GUC32_15395).
(7) 3-Phospho-D-glyceroyl phosphate <=> 3-Phospho-D-glycerate. ATP + 3-Phospho-D-glycerate <=> ADP + 3-Phospho-D-glyceroyl phosphate (R01512, EC 2.7.2.3). Catalysed by phosphoglycerate kinase: GUC32_20305.
(8) 3-Phospho-D-glycerate <=> 2-Phospho-D-glycerate. 2-Phospho-D-glycerate <=> 3-Phospho-D-glycerate (R01518, EC 5.4.2.11, 5.4.2.12). Catalysed by 2,3-bisphosphoglycerate-dependent phosphoglycerate mutase: gpmA (GUC32_05850); 2,3-bisphosphoglycerate-independent phosphoglycerate mutase: gpmM (GUC32_23775); 2,3-bisphosphoglycerate-dependent phosphoglycerate mutase: gpmB (GUC32_03060).
(9) 2-Phospho-D-glycerate <=> Phosphoenolpyruvate. Reaction R00658.
(10) Phosphoenolpyruvate => Pyruvate. ATP + Pyruvate <=> ADP + Phosphoenolpyruvate (R00200, EC 2.7.1.40). Catalysed by pyruvate kinase: pykF (GUC32_10760), pyk (GUC32_13680).

Citrate cycle, second carbon oxidation, 2-oxoglutarate => oxaloacetate (module M00011, complete in this genome):
(1) 2-Oxoglutarate + Enzyme N6-(lipoyl)lysine => [Dihydrolipoyllysine-residue succinyltransferase] S-succinyldihydrolipoyllysine. 2-Oxoglutarate + Thiamin diphosphate <=> 3-Carboxy-1-hydroxypropyl-ThPP + CO2 (R00621, EC 1.2.4.2). Catalysed by 2-oxoglutarate dehydrogenase E1 component: sucA (GUC32_05675). Then: 3-Carboxy-1-hydroxypropyl-ThPP + Enzyme N6-(lipoyl)lysine <=> [Dihydrolipoyllysine-residue succinyltransferase] S-succinyldihydrolipoyllysine + Thiamin diphosphate (R03316, EC 1.2.4.2). Catalysed by 2-oxoglutarate dehydrogenase E1 component: sucA. Alternatively: 2-Oxoglutarate + Enzyme N6-(lipoyl)lysine <=> [Dihydrolipoyllysine-residue succinyltransferase] S-succinyldihydrolipoyllysine + CO2 (R01700, EC 1.2.4.2). Catalysed by 2-oxoglutarate dehydrogenase E1 component: sucA.
(2) [Dihydrolipoyllysine-residue succinyltransferase] S-succinyldihydrolipoyllysine => Succinyl-CoA + Enzyme N6-(dihydrolipoyl)lysine. Succinyl-CoA + Enzyme N6-(dihydrolipoyl)lysine <=> CoA + [Dihydrolipoyllysine-residue succinyltransferase] S-succinyldihydrolipoyllysine (R02570, EC 2.3.1.61). Catalysed by 2-oxoglutarate dehydrogenase E2 component (dihydrolipoamide succinyltransferase): odhB (GUC32_05680).
(3) Enzyme N6-(dihydrolipoyl)lysine => Enzyme N6-(lipoyl)lysine. Enzyme N6-(dihydrolipoyl)lysine + NAD+ <=> Enzyme N6-(lipoyl)lysine + NADH + H+ (R07618, EC 1.8.1.4). Catalysed by dihydrolipoyl dehydrogenase: lpdA (GUC32_20605).
(4) Succinyl-CoA <=> Succinate. ATP + Succinate + CoA <=> ADP + Orthophosphate + Succinyl-CoA (R00405, EC 6.2.1.5). Catalysed by succinyl-CoA synthetase alpha subunit: sucD (GUC32_05690); succinyl-CoA synthetase beta subunit: sucC (GUC32_05685).
(5) Succinate <=> Fumarate. Quinone + Succinate <=> Hydroquinone + Fumarate (R02164, EC 1.3.5.1). Catalysed by succinate dehydrogenase flavoprotein subunit: sdhA (GUC32_05665); succinate dehydrogenase iron-sulfur subunit: sdhB (GUC32_05670); succinate dehydrogenase cytochrome b subunit: sdhC (GUC32_05655); succinate dehydrogenase membrane anchor subunit: sdhD (GUC32_05660); succinate dehydrogenase flavoprotein subunit: frdA (GUC32_01700); succinate dehydrogenase iron-sulfur subunit: GUC32_01695; succinate dehydrogenase subunit C: frdC (GUC32_01690); succinate dehydrogenase subunit D: frdD (GUC32_01685).
(6) Fumarate <=> (S)-Malate. (S)-Malate <=> Fumarate + H2O (R01082, EC 4.2.1.2). Catalysed by fumarate hydratase, class II: fumC (GUC32_11145).
(7) (S)-Malate => Oxaloacetate. (S)-Malate + NAD+ <=> Oxaloacetate + NADH + H+ (R00342, EC 1.1.1.37). Catalysed by malate dehydrogenase: mdh (GUC32_01975). Alternatively: (S)-Malate + Quinone <=> Oxaloacetate + Hydroquinone (R00361, EC 1.1.5.4). Catalysed by malate dehydrogenase (quinone): mqo (GUC32_07185).

Pentose phosphate pathway, oxidative phase, glucose-6P => ribulose-5P (module M00006, complete in this genome):
(1) beta-D-Glucose 6-phosphate => D-Glucono-1,5-lactone 6-phosphate. beta-D-Glucose 6-phosphate + NADP+ <=> D-Glucono-1,5-lactone 6-phosphate + NADPH + H+ (R02736, EC 1.1.1.363, 1.1.1.49). Catalysed by glucose-6-phosphate 1-dehydrogenase: zwf (GUC32_13670). Alternatively: beta-D-Glucose 6-phosphate + NAD+ <=> D-Glucono-1,5-lactone 6-phosphate + NADH + H+ (R10907, EC 1.1.1.363). Catalysed by glucose-6-phosphate 1-dehydrogenase: zwf.
(2) D-Glucono-1,5-lactone 6-phosphate => 6-Phospho-D-gluconate. D-Glucono-1,5-lactone 6-phosphate + H2O <=> 6-Phospho-D-gluconate (R02035, EC 3.1.1.31). Catalysed by 6-phosphogluconolactonase: GUC32_05945.
(3) 6-Phospho-D-gluconate => D-Ribulose 5-phosphate. 6-Phospho-D-gluconate + NADP+ <=> D-Ribulose 5-phosphate + CO2 + NADPH + H+ (R01528, EC 1.1.1.44). Catalysed by 6-phosphogluconate dehydrogenase: gndA (GUC32_07615). Alternatively: 6-Phospho-D-gluconate + NAD+ <=> D-Ribulose 5-phosphate + CO2 + NADH + H+ (R10221, EC 1.1.1.343). Catalysed by 6-phosphogluconate dehydrogenase: gndA.

Glyoxylate cycle (module M00012, complete in this genome):
(1) Acetyl-CoA + Oxaloacetate <=> Citrate. Citrate + CoA <=> Acetyl-CoA + H2O + Oxaloacetate (R00351, EC 2.3.3.5). Catalysed by 2-methylcitrate synthase: prpC (GUC32_06890).
(2) Citrate => cis-Aconitate. Citrate <=> cis-Aconitate + H2O (R01325, EC 4.2.1.3). Catalysed by aconitate hydratase 2 / 2-methylisocitrate dehydratase: acnB (GUC32_20600); aconitate hydratase A / 2-methylisocitrate dehydratase: acnA (GUC32_13080).
(3) cis-Aconitate => Isocitrate. Isocitrate <=> cis-Aconitate + H2O (R01900, EC 4.2.1.3). Catalysed by aconitate hydratase 2 / 2-methylisocitrate dehydratase: acnB; aconitate hydratase A / 2-methylisocitrate dehydratase: acnA.
(4) Isocitrate => Glyoxylate. Isocitrate <=> Succinate + Glyoxylate (R00479, EC 4.1.3.1). Catalysed by isocitrate/methylisocitrate lyase: aceA (GUC32_22270).
(5) Acetyl-CoA + Glyoxylate <=> (S)-Malate. (S)-Malate + CoA <=> Acetyl-CoA + H2O + Glyoxylate (R00472, EC 2.3.3.9). Catalysed by malate synthase: aceB (GUC32_22275).
(6) (S)-Malate <=> Oxaloacetate. Reaction R00342 (mdh), as in step 7 of module M00011.

Glycine cleavage system (module M00621, complete in this genome):
(1) Glycine + Lipoylprotein <=> [Protein]-S8-aminomethyldihydrolipoyllysine + CO2 (R03425, EC 1.4.4.2). Catalysed by glycine cleavage system P protein (glycine dehydrogenase): gcvP (GUC32_20130).
(2) [Protein]-S8-aminomethyldihydrolipoyllysine + Tetrahydrofolate <=> Dihydrolipoylprotein + 5,10-Methylenetetrahydrofolate + Ammonia (R04125, EC 2.1.2.10). Catalysed by glycine cleavage system T protein (aminomethyltransferase): gcvT (GUC32_20140).
(3) Dihydrolipoylprotein => Lipoylprotein. Dihydrolipoylprotein + NAD+ <=> Lipoylprotein + NADH + H+ (R03815, EC 1.8.1.4). Catalysed by dihydrolipoyl dehydrogenase: lpdA.
(4) From the substrate of step 2: Glycine + Tetrahydrofolate => Ammonia + 5,10-Methylenetetrahydrofolate. Glycine + Tetrahydrofolate + NAD+ <=> 5,10-Methylenetetrahydrofolate + Ammonia + CO2 + NADH + H+ (R01221, EC 1.4.1.27). Catalysed by glycine cleavage system P protein (glycine dehydrogenase): gcvP; dihydrolipoyl dehydrogenase: lpdA; glycine cleavage system T protein (aminomethyltransferase): gcvT; glycine cleavage system H protein: gcvH (GUC32_20135).

Pyruvate oxidation, pyruvate => acetyl-CoA (module M00307, complete in this genome):
(1) Pyruvate + Thiamin diphosphate => 2-(alpha-Hydroxyethyl)thiamine diphosphate. Pyruvate + Thiamin diphosphate <=> 2-(alpha-Hydroxyethyl)thiamine diphosphate + CO2 (R00014, EC 1.2.4.1). Catalysed by pyruvate dehydrogenase E1 component: aceE (GUC32_14960), aceE (GUC32_20615).
(2) 2-(alpha-Hydroxyethyl)thiamine diphosphate + Enzyme N6-(lipoyl)lysine <=> [Dihydrolipoyllysine-residue acetyltransferase] S-acetyldihydrolipoyllysine + Thiamin diphosphate (R03270, EC 1.2.4.1). Catalysed by pyruvate dehydrogenase E1 component: aceE.
(3) [Dihydrolipoyllysine-residue acetyltransferase] S-acetyldihydrolipoyllysine => Acetyl-CoA + Enzyme N6-(dihydrolipoyl)lysine. Acetyl-CoA + Enzyme N6-(dihydrolipoyl)lysine <=> CoA + [Dihydrolipoyllysine-residue acetyltransferase] S-acetyldihydrolipoyllysine (R02569, EC 2.3.1.12). Catalysed by pyruvate dehydrogenase E2 component (dihydrolipoyllysine-residue acetyltransferase): aceF (GUC32_20610).
- Alternative to steps 1-3: Pyruvate => Acetyl-CoA. Pyruvate + CoA + NAD+ <=> Acetyl-CoA + CO2 + NADH + H+ (R00209, EC 1.2.1.104). Catalysed by pyruvate dehydrogenase E1 component: aceE; dihydrolipoyl dehydrogenase: lpdA; pyruvate dehydrogenase E2 component (dihydrolipoyllysine-residue acetyltransferase): aceF. Alternatively: 2 Reduced ferredoxin + Acetyl-CoA + CO2 + 2 H+ <=> 2 Oxidized ferredoxin + Pyruvate + CoA (R01196, EC 1.2.7.1). Catalysed by pyruvate-ferredoxin/flavodoxin oxidoreductase: nifJ (GUC32_12770). Alternatively: Pyruvate + CoA + Oxidized flavodoxin <=> Acetyl-CoA + CO2 + Reduced flavodoxin (R10866, EC 1.2.8.1). Catalysed by pyruvate-ferredoxin/flavodoxin oxidoreductase: nifJ.
(4) Enzyme N6-(dihydrolipoyl)lysine => Enzyme N6-(lipoyl)lysine. Reaction R07618 (lpdA), as in step 3 of module M00011.

Cysteine biosynthesis, serine => cysteine (module M00021, complete in this genome):
(1) L-Serine => O-Acetyl-L-serine. L-Serine + Acetyl-CoA <=> O-Acetyl-L-serine + CoA (R00586, EC 2.3.1.30). Catalysed by serine O-acetyltransferase: cysE (GUC32_23750).
(2) O-Acetyl-L-serine + Hydrogen sulfide => L-Cysteine. O-Acetyl-L-serine + Hydrogen sulfide <=> L-Cysteine + Acetate (R00897, EC 2.5.1.47). Catalysed by cysteine synthase: GUC32_04875, cysK (GUC32_17735).

Reductive pentose phosphate cycle (Calvin cycle) (module M00165, partly present):
(1) CO2 + D-Ribulose 1,5-bisphosphate => 3-Phospho-D-glycerate. Reaction R00024.
(2) 3-Phospho-D-glycerate <=> 3-Phospho-D-glyceroyl phosphate. Reaction R01512 (GUC32_20305), as in step 7 of module M00001.
(3) 3-Phospho-D-glyceroyl phosphate <=> D-Glyceraldehyde 3-phosphate. Reaction R01061 (gapA, gap), as in step 6 of module M00001.
(4) D-Glyceraldehyde 3-phosphate <=> Glycerone phosphate. Reaction R01015 (tpiA), as in step 5 of module M00001.
(5) D-Glyceraldehyde 3-phosphate + Glycerone phosphate <=> D-Fructose 1,6-bisphosphate. Reaction R01068 (fbaA, fbaB), as in step 4 of module M00001.
(6) D-Fructose 1,6-bisphosphate => D-Fructose 6-phosphate. D-Fructose 1,6-bisphosphate + H2O <=> D-Fructose 6-phosphate + Orthophosphate (R00762, EC 3.1.3.11). Catalysed by fructose-1,6-bisphosphatase II: glpX (GUC32_23670).
(7) D-Fructose 6-phosphate + D-Glyceraldehyde 3-phosphate <=> D-Erythrose 4-phosphate + D-Xylulose 5-phosphate. Reaction R01067.
(8) D-Erythrose 4-phosphate + Glycerone phosphate => Sedoheptulose 1,7-bisphosphate. Sedoheptulose 1,7-bisphosphate <=> Glycerone phosphate + D-Erythrose 4-phosphate (R01829, EC 4.1.2.13). Catalysed by fructose-bisphosphate aldolase, class II: fbaA; fructose-bisphosphate aldolase, class I: fbaB.
(9) From the product of step 7: D-Erythrose 4-phosphate + D-Fructose 6-phosphate <=> Sedoheptulose 7-phosphate + D-Glyceraldehyde 3-phosphate. Sedoheptulose 7-phosphate + D-Glyceraldehyde 3-phosphate <=> D-Erythrose 4-phosphate + D-Fructose 6-phosphate (R08575, EC 2.2.1.2). Catalysed by transaldolase: tal (GUC32_03115), tal (GUC32_17940).
(10) From the product of step 8: Sedoheptulose 1,7-bisphosphate => Sedoheptulose 7-phosphate. Reaction R01845.
(11) Sedoheptulose 7-phosphate + D-Glyceraldehyde 3-phosphate <=> D-Ribose 5-phosphate + D-Xylulose 5-phosphate. Reaction R01641.
(12) D-Ribose 5-phosphate <=> D-Ribulose 5-phosphate (R01056, EC 5.3.1.6). Catalysed by ribose 5-phosphate isomerase A: rpiA (GUC32_20185); ribose 5-phosphate isomerase B: rpiB (GUC32_17935).
(13) From the product of step 11: D-Xylulose 5-phosphate <=> D-Ribulose 5-phosphate. Reaction R01529.
(14) D-Ribulose 5-phosphate => D-Ribulose 1,5-bisphosphate. Reaction R01523.

Serine biosynthesis, glycerate-3P => serine (module M00020, partly present):
(1) 3-Phospho-D-glycerate => 3-Phosphonooxypyruvate. 3-Phospho-D-glycerate + NAD+ <=> 3-Phosphonooxypyruvate + NADH + H+ (R01513, EC 1.1.1.95). Catalysed by D-3-phosphoglycerate dehydrogenase / 2-oxoglutarate reductase: serA (GUC32_20180).
(2) 3-Phosphonooxypyruvate => O-Phospho-L-serine. O-Phospho-L-serine + 2-Oxoglutarate <=> 3-Phosphonooxypyruvate + L-Glutamate (R04173, EC 2.6.1.52). Catalysed by phosphoserine aminotransferase: serC (GUC32_08395).
(3) O-Phospho-L-serine => L-Serine. Reaction R00582.

C4-dicarboxylic acid cycle, phosphoenolpyruvate carboxykinase type (module M00170, partly present):
(1) Phosphoenolpyruvate => Oxaloacetate. Orthophosphate + Oxaloacetate <=> H2O + Phosphoenolpyruvate + CO2 (R00345, EC 4.1.1.31). Catalysed by phosphoenolpyruvate carboxylase: GUC32_23590.
(2) Oxaloacetate <=> L-Aspartate. Reaction R00355.
(3) L-Aspartate <=> Oxaloacetate. Reaction R00355.
(4) Oxaloacetate => Phosphoenolpyruvate. ATP + Oxaloacetate <=> ADP + Phosphoenolpyruvate + CO2 (R00341, EC 4.1.1.49). Catalysed by phosphoenolpyruvate carboxykinase (ATP): pckA (GUC32_10275), pckA (GUC32_22850).

Further reactions:
- Acetyl-CoA => Malonyl-CoA. ATP + Acetyl-CoA + HCO3- <=> ADP + Orthophosphate + Malonyl-CoA (R00742, EC 6.4.1.2). Catalysed by acetyl-CoA carboxylase, biotin carboxylase subunit: accC (GUC32_21870); acetyl-CoA carboxylase carboxyl transferase subunit beta: accD (GUC32_17160); acetyl-CoA carboxylase biotin carboxyl carrier protein: accB (GUC32_21865).
- 3-Hydroxypropionyl-CoA => Propenoyl-CoA. 3-Hydroxypropionyl-CoA <=> Propenoyl-CoA + H2O (R03045, EC 4.2.1.17). Catalysed by 3-hydroxyacyl-CoA dehydrogenase / enoyl-CoA hydratase / 3-hydroxybutyryl-CoA epimerase: fadJ (GUC32_17355); 3-hydroxyacyl-CoA dehydrogenase / enoyl-CoA hydratase / 3-hydroxybutyryl-CoA epimerase / enoyl-CoA isomerase: fadB (GUC32_01170).
- Crotonoyl-CoA <=> (S)-3-Hydroxybutanoyl-CoA. (S)-3-Hydroxybutanoyl-CoA <=> Crotonoyl-CoA + H2O (R03026, EC 4.2.1.17). Catalysed by 3-hydroxyacyl-CoA dehydrogenase / enoyl-CoA hydratase / 3-hydroxybutyryl-CoA epimerase: fadJ; 3-hydroxyacyl-CoA dehydrogenase / enoyl-CoA hydratase / 3-hydroxybutyryl-CoA epimerase / enoyl-CoA isomerase: fadB.
- (S)-3-Hydroxybutanoyl-CoA <=> Acetoacetyl-CoA. (S)-3-Hydroxybutanoyl-CoA + NAD+ <=> Acetoacetyl-CoA + NADH + H+ (R01975, EC 1.1.1.35). Catalysed by 3-hydroxyacyl-CoA dehydrogenase / enoyl-CoA hydratase / 3-hydroxybutyryl-CoA epimerase: fadJ; 3-hydroxyacyl-CoA dehydrogenase / enoyl-CoA hydratase / 3-hydroxybutyryl-CoA epimerase / enoyl-CoA isomerase: fadB.
- (S)-Malate <=> Pyruvate. (S)-Malate + NAD+ <=> Pyruvate + CO2 + NADH + H+ (R00214, EC 1.1.1.38). Catalysed by malate dehydrogenase (oxaloacetate-decarboxylating): maeA (GUC32_07400).
- Acetate => Acetyl-CoA. ATP + Acetate + CoA <=> AMP + Diphosphate + Acetyl-CoA (R00235, EC 6.2.1.1). Catalysed by acetyl-CoA synthetase: acs (GUC32_01440).
- 10-Formyltetrahydrofolate => 5,10-Methenyltetrahydrofolate. 5,10-Methenyltetrahydrofolate + H2O <=> 10-Formyltetrahydrofolate + H+ (R01655, EC 3.5.4.9). Catalysed by methylenetetrahydrofolate dehydrogenase (NADP+) / methenyltetrahydrofolate cyclohydrolase: folD (GUC32_05185).
- 5,10-Methenyltetrahydrofolate => 5,10-Methylenetetrahydrofolate. 5,10-Methylenetetrahydrofolate + NADP+ <=> 5,10-Methenyltetrahydrofolate + NADPH (R01220, EC 1.5.1.5). Catalysed by methylenetetrahydrofolate dehydrogenase (NADP+) / methenyltetrahydrofolate cyclohydrolase: folD.
- 5,10-Methylenetetrahydrofolate => 5-Methyltetrahydrofolate. 5-Methyltetrahydrofolate + NAD+ <=> 5,10-Methylenetetrahydrofolate + NADH + H+ (R07168, EC 1.5.1.54). Catalysed by methylenetetrahydrofolate reductase (NADH): metF (GUC32_23595).
- 3-Oxopropanoate => Acetyl-CoA. 3-Oxopropanoate + CoA + NAD+ <=> Acetyl-CoA + CO2 + NADH + H+ (R00705, EC 1.2.1.18, 1.2.1.27). Catalysed by malonate-semialdehyde dehydrogenase (acetylating) / methylmalonate-semialdehyde dehydrogenase: mmsA (GUC32_02660), mmsA (GUC32_23070).
- 3-Oxopropanoate => Acetyl-CoA. 3-Oxopropanoate + CoA + NADP+ <=> Acetyl-CoA + CO2 + NADPH + H+ (R00706, EC 1.2.1.18). Catalysed by malonate-semialdehyde dehydrogenase (acetylating) / methylmalonate-semialdehyde dehydrogenase: mmsA.
- 2-Dehydro-3-deoxy-6-phospho-D-gluconate <=> D-Glyceraldehyde 3-phosphate + Pyruvate (R05605, EC 4.1.2.14). Catalysed by 2-dehydro-3-deoxyphosphogluconate aldolase / (4S)-4-hydroxy-2-oxoglutarate aldolase: eda (GUC32_13665), eda (GUC32_22260).
- (S)-Malate <=> Pyruvate + CO2. (S)-Malate + NADP+ <=> Pyruvate + CO2 + NADPH + H+ (R00216, EC 1.1.1.40). Catalysed by malate dehydrogenase (oxaloacetate-decarboxylating)(NADP+): GUC32_17870.
- Citrate <=> Isocitrate (R01324, EC 4.2.1.3). Catalysed by aconitate hydratase 2 / 2-methylisocitrate dehydratase: acnB; aconitate hydratase A / 2-methylisocitrate dehydratase: acnA.
- D-Ribose 5-phosphate <=> 5-Phospho-alpha-D-ribose 1-diphosphate. ATP + D-Ribose 5-phosphate <=> AMP + 5-Phospho-alpha-D-ribose 1-diphosphate (R01049, EC 2.7.6.1). Catalysed by ribose-phosphate pyrophosphokinase: prs (GUC32_09780).
- (Z)-But-2-ene-1,2,3-tricarboxylate <=> (2S,3R)-3-Hydroxybutane-1,2,3-tricarboxylate. (2S,3R)-3-Hydroxybutane-1,2,3-tricarboxylate <=> (Z)-But-2-ene-1,2,3-tricarboxylate + H2O (R04425, EC 4.2.1.99). Catalysed by aconitate hydratase 2 / 2-methylisocitrate dehydratase: acnB; aconitate hydratase A / 2-methylisocitrate dehydratase: acnA.
- Crotonoyl-CoA => Butanoyl-CoA. Butanoyl-CoA + NAD+ <=> Crotonoyl-CoA + NADH + H+ (R01171, EC 1.3.1.44). Catalysed by enoyl-[acyl-carrier protein] reductase / trans-2-enoyl-CoA reductase (NAD+): fabV (GUC32_09565).
- 2-Oxoglutarate => Succinyl-CoA. 2-Oxoglutarate + CoA + NAD+ <=> Succinyl-CoA + CO2 + NADH + H+ (R08549, EC 1.2.1.105). Catalysed by 2-oxoglutarate dehydrogenase E1 component: sucA; dihydrolipoyl dehydrogenase: lpdA; 2-oxoglutarate dehydrogenase E2 component (dihydrolipoamide succinyltransferase): odhB.
- Formate => CO2. Formate + NAD+ <=> H+ + CO2 + NADH (R00519, EC 1.17.1.9). Catalysed by formate dehydrogenase major subunit: fdnG (GUC32_00200); formate dehydrogenase iron-sulfur subunit: fdxH (GUC32_00205); formate dehydrogenase subunit gamma: fdoI (GUC32_00210).
- D-Gluconic acid => 6-Phospho-D-gluconate. ATP + D-Gluconic acid <=> ADP + 6-Phospho-D-gluconate (R01737, EC 2.7.1.12). Catalysed by gluconokinase: gntK (GUC32_22245), gntK (GUC32_23005).
- Formaldehyde => Formate. S-Formylglutathione + H2O <=> Formate + Glutathione (R00527, EC 3.1.2.12). Catalysed by S-formylglutathione hydrolase: fghA (GUC32_07340).
- D-Glucono-1,5-lactone => D-Gluconic acid. D-Glucono-1,5-lactone + H2O <=> D-Gluconic acid (R01519, EC 3.1.1.17). Catalysed by gluconolactonase: GUC32_20225.

Other genes on the map:
- prpB (GUC32_06885): methylisocitrate lyase [K03417; EC 4.1.3.30]

Modules complete in this genome:
- Cysteine biosynthesis, serine => cysteine (M00021)
- Citrate cycle, first carbon oxidation, oxaloacetate => 2-oxoglutarate (M00010)
- Citrate cycle, second carbon oxidation, 2-oxoglutarate => oxaloacetate (M00011)
- Glyoxylate cycle (M00012)
- Glycolysis, core module involving three-carbon compounds (M00002)
- PRPP biosynthesis, ribose-5P => PRPP (M00005)
- Pentose phosphate pathway, oxidative phase, glucose-6P => ribulose-5P (M00006)
- Glycolysis (Embden-Meyerhof pathway), glucose => pyruvate (M00001)
- Pentose phosphate pathway, non-oxidative phase, fructose-6P => ribose-5P (M00007)
- Entner-Doudoroff pathway, glucose-6P => glyceraldehyde-3P + pyruvate (M00008)
- Glycine cleavage system (M00621)
- CAM (Crassulacean acid metabolism), dark (M00168)
- Pyruvate oxidation, pyruvate => acetyl-CoA (M00307)
- Methylcitrate cycle (M00982)
